AGORA2 Staphylococcus aureus M0396: CoA synthesis
Organism: Staphylococcus aureus M0396
11 reactions and 10 genes.

1. acyl-carrier protein synthase (ACPS1), EC 2.7.8.7
   apoprotein + CoA → acyl carrier protein + H+ + adenosine 3,5-bismonophosphate(4-)  (cytosol)
   Genes: UI7_RS14560

2. 3-methyl-2-oxobutanoate hydroxymethyltransferase (MOHMT), EC 2.1.2.11
   3-methyl-2-oxobutanoate + H2O + 5,10-Methylenetetrahydrofolate → 2-Dehydropantoate + 5,6,7,8-Tetrahydrofolate  (cytosol)
   Genes: 1158529.3.103.peg

3. 2-dehydropantoate 2-reductase (DPR), EC 1.1.1.169
   2-Dehydropantoate + H+ + NADPH → NADP+ + (R)-Pantoate  (cytosol)
   Genes: 1158529.3.104.peg or 1158529.3.2481.peg

4. pantothenate synthase (PANTS), EC 6.3.2.1
   beta-alanine + ATP + (R)-Pantoate → AMP + H+ + (R)-Pantothenate + Diphosphate  (cytosol)
   Genes: 1158529.3.102.peg

5. Pantothenate Kinase (PNTK), EC 2.7.1.33
   ATP + (R)-Pantothenate → D-4-Phosphopantothenate + ADP + H+  (cytosol)
   Genes: 1158529.3.2176_8.peg

6. Phosphopantothenate-Cysteine Ligase (PPNCL3), EC 6.3.2.-, 6.3.2.5
   D-4-Phosphopantothenate + ATP + L-cysteine → N-((R)-4-Phosphopantothenoyl)-L-cysteine + AMP + H+ + Diphosphate  (cytosol)
   Genes: UI7_RS10290

7. Phosphopantothenoylcysteine Decarboxylase (PPCDC), EC 4.1.1.36
   N-((R)-4-Phosphopantothenoyl)-L-cysteine + H+ → CO2 + Pantetheine 4-phosphate  (cytosol)
   Genes: 1158529.3.1272.peg

8. Phosphopantetheine Adenylyltransferase (Ec 2.7.7.3) (PTPAT)
   ATP + H+ + Pantetheine 4-phosphate → Dephospho-CoA + Diphosphate  (cytosol)
   Genes: 1158529.3.1185_15.peg

9. Dephospho Coenzyme A Kinase (DPCOAK), EC 2.7.1.24
   ATP + Dephospho-CoA → ADP + CoA + H+  (cytosol)
   Genes: 1158529.3.1810_12.peg

10. ATP:Pantothenate 4-Phosphotransferase (r0578), EC 2.7.1.33
   ATP + pantetheine ⇌ ADP + H+ + Pantetheine 4-phosphate  (cytosol)
   Genes: 1158529.3.2176_8.peg

11. (R)-4-Phosphopantothenate:L-Cysteine Ligase Ec:6.3.2.5 (r0671)
   D-4-Phosphopantothenate + CTP + L-cysteine → N-((R)-4-Phosphopantothenoyl)-L-cysteine + CMP + H+ + Diphosphate  (cytosol)
   Genes: 1158529.3.1272.peg